Cardiolipin Biosynthesis CL(i-12:0/i-18:0/i-21:0/a-17:0)[rac] (PW551136)

Organism: Mus musculus
Category: Metabolic
Propagated by homology from PW481282

Description
Cardiolipin (CL) is an important component of the inner mitochondrial membrane where it constitutes about 20% of the total lipid composition. It is essential for the optimal function of numerous enzymes that are involved in mitochondrial energy metabolism (Wikipedia). Cardiolipin biosynthesis occurs mainly in the mitochondria, but there also exists an alternative synthesis route for CDP-diacylglycerol that takes place in the endoplasmic reticulum. This second route may supplement this pathway. All membrane-localized enzymes are coloured dark green in the image. First, dihydroxyacetone phosphate (or glycerone phosphate) from glycolysis is used by the cytosolic enzyme glycerol-3-phosphate dehydrogenase [NAD(+)] to synthesize sn-glycerol 3-phosphate. Second, the mitochondrial outer membrane enzyme glycerol-3-phosphate acyltransferase esterifies an acyl-group to the sn-1 position of sn-glycerol 3-phosphate to form 1-acyl-sn-glycerol 3-phosphate (lysophosphatidic acid or LPA). Third, the enzyme 1-acyl-sn-glycerol-3-phosphate acyltransferase converts LPA into phosphatidic acid (PA or 1,2-diacyl-sn-glycerol 3-phosphate) by esterifying an acyl-group to the sn-2 position of the glycerol backbone. PA is then transferred to the inner mitochondrial membrane to continue cardiolipin synthesis. Fourth, magnesium-dependent phosphatidate cytidylyltransferase catalyzes the conversion of PA into CDP-diacylglycerol. Fifth, CDP-diacylglycerol--glycerol-3-phosphate 3-phosphatidyltransferase synthesizes phosphatidylglycerophosphate (PGP). Sixth, phosphatidylglycerophosphatase and protein-tyrosine phosphatase dephosphorylates PGP to form phosphatidylglycerol (PG). Last, cardiolipin synthase catalyzes the synthesis of cardiolipin by transferring a phosphatidyl group from a second CDP-diacylglycerol to PG. It requires a divalent metal cation cofactor.

Reactions among these elements
1. Dihydroxyacetone phosphate + NADH => Glycerol 3-phosphate + NAD; catalysed by Glycerol-3-phosphate dehydrogenase [NAD(+)], cytoplasmic (Gpd1)
2. Isododecanoyl-CoA + Glycerol 3-phosphate => Coenzyme A + LysoPA(i-12:0/0:0); catalysed by Glycerol-3-phosphate acyltransferase
3. LysoPA(i-12:0/0:0) + Isooctadecanoyl-CoA => PA(i-12:0/i-18:0) + Coenzyme A; catalysed by 1-Acyl-sn-glycerol-3-phosphate acyltransferase epsilon
4. Cytidine triphosphate + PA(i-12:0/i-18:0) => Pyrophosphate + CDP-DG(i-12:0/i-18:0); catalysed by Phosphatidate cytidylyltransferase 2
5. CDP-DG(i-12:0/i-18:0) + Glycerol 3-phosphate => PGP(i-12:0/i-18:0) + Cytidine monophosphate; catalysed by CDP-diacylglycerol--glycerol-3-phosphate 3-phosphatidyltransferase, mitochondrial

Proteins
Glycerol-3-phosphate dehydrogenase [NAD(+)], cytoplasmic (Gpd1, P13707); Glycerol-3-phosphate dehydrogenase [NAD(+)], cytoplasmic (Gpd1, Q5DTS5); 1-Acyl-sn-glycerol-3-phosphate acyltransferase epsilon (Agpat5, Q9D1E8); 1-acyl-sn-glycerol-3-phosphate acyltransferase epsilon (Agpat5, Q8CGN6); Phosphatidate cytidylyltransferase 2 (Cds2, Q99L43); Phosphatidate cytidylyltransferase 2 (Cds2, Q6NSU1); CDP-diacylglycerol--glycerol-3-phosphate 3-phosphatidyltransferase, mitochondrial (Pgs1, Q8BHF7); CDP-diacylglycerol--glycerol-3-phosphate 3-phosphatidyltransferase, mitochondrial (Pgs1, Q8R4R7); Phosphatidylglycerophosphatase and protein-tyrosine phosphatase 1 (Ptpmt1, Q66GT5); Phosphatidylglycerophosphatase and protein-tyrosine phosphatase 1 (Ptpmt1, Q9D622); Glycerol-3-phosphate acyltransferase; Cardiolipin synthase

Genes in the diagram
Gpam, Crls1

Metabolites
CDP-DG(i-12:0/i-18:0); CDP-DG(i-21:0/a-17:0); Coenzyme A; Cytidine monophosphate; Cytidine triphosphate; Dihydroxyacetone phosphate; Glycerol 3-phosphate; Hydrogen Ion; Isododecanoyl-CoA; Isooctadecanoyl-CoA; LysoPA(i-12:0/0:0); NAD; NADH; PA(i-12:0/i-18:0); PG(16:0/16:0); PGP(i-12:0/i-18:0); Phosphate; Pyrophosphate; Water